1D-myo-inositol hexakisphosphate biosynthesis IV (Dictyostelium) in Serinicoccus marinus
Subsystem of Serinicoccus-marinus (paromita98/RECONSTRUCTION-OF-GENOME-SCALE-METABOLIC-MODEL), a genome-scale metabolic model of Serinicoccus marinus. It holds 4 reactions.

1. 1D-myo-inositol-3-phosphate lyase (isomerizing), EC 5.5.1.4
   D-glucose-6-phosphate ⇌ Inositol 3-phosphate  (cytosol)

2. 1D-myo-inositol-3-phosphate lyase (isomerizing), EC 5.5.1.4
   6-O-phosphonato-alpha-D-glucopyranose ⇌ Inositol 3-phosphate  (cytosol)

3. 1D-myo-inositol-3-phosphate lyase (isomerizing), EC 5.5.1.4
   beta-D-Glucose 6-phosphate ⇌ Inositol 3-phosphate  (cytosol)

4. myo-Inositol Synthesis, EC 5.5.1.4
   H2O + D-glucose-6-phosphate → Phosphate + L-Inositol  (cytosol)